One subsystem of Alcanivorax-pacificus (paromita98/RECONSTRUCTION-OF-GENOME-SCALE-METABOLIC-MODEL), a genome-scale metabolic model of Isoalcanivorax pacificus: 26 reactions and 11 genes.

reaction | equation | compartment | EC | gene rule | PMID
2,5-dioxopentanoate:NADP+ 5-oxidoreductase | H2O + NADP + 2,5-Dioxopentanoate <-> 2 H+ + 2-Oxoglutarate + NADPH | cytosol | 1.2.1.3, 1.1.1.70 | NZ_CP004387_1_122227_120842 or NZ_CP004387_1_1313440_1312046 or NZ_CP004387_1_1556292_1557737 or NZ_CP004387_1_1605592_1607118 or NZ_CP004387_1_2084304_2082997 or NZ_CP004387_1_2840648_2839215 or NZ_CP004387_1_773321_771885 | -
Acetaldehyde:NAD+ oxidoreductase | H2O + NAD + Acetaldehyde -> 2 H+ + NADH + Acetate | cytosol | 1.2.1.5 | NZ_CP004387_1_122227_120842 or NZ_CP004387_1_1313440_1312046 or NZ_CP004387_1_1556280_1557737 or NZ_CP004387_1_1605592_1607118 or NZ_CP004387_1_2084304_2082997 or NZ_CP004387_1_773321_771885 | -
Acetate:CoA ligase (AMP-forming) | ATP + CoA + Acetate -> PPi + H+ + AMP + Acetyl-CoA | cytosol | 6.2.1.1 | NZ_CP004387_1_3467316_3469235 or NZ_CP004387_1_3580143_3582077 | -
ATP:acetate adenylyltransferase | ATP + Acetate -> PPi + Acetyl adenylate | cytosol | 6.2.1.1 | NZ_CP004387_1_3467316_3469235 or NZ_CP004387_1_3580143_3582077 | -
acetyl adenylate:CoA acetyltransferase | CoA + Acetyl adenylate -> H+ + AMP + Acetyl-CoA | cytosol | 6.2.1.1 | NZ_CP004387_1_3467316_3469235 or NZ_CP004387_1_3580143_3582077 | -
3-aminopropanal:NAD+ oxidoreductase | 2 H+ + NADH + beta-Alanine <-> H2O + NAD + 3-Aminopropanal | cytosol | 1.2.1.5 | NZ_CP004387_1_122227_120842 or NZ_CP004387_1_1313440_1312046 or NZ_CP004387_1_1556280_1557737 or NZ_CP004387_1_1605592_1607118 or NZ_CP004387_1_2084304_2082997 or NZ_CP004387_1_773321_771885 | -
D-Glyceraldehyde:NAD+ oxidoreductase | H2O + NAD + D-Glyceraldehyde -> 2 H+ + NADH + Glycerate | cytosol | 1.2.1.3, 1.1.1.70 | NZ_CP004387_1_122227_120842 or NZ_CP004387_1_1313440_1312046 or NZ_CP004387_1_1556292_1557737 or NZ_CP004387_1_1605592_1607118 or NZ_CP004387_1_2084304_2082997 or NZ_CP004387_1_773321_771885 | -
4-Aminobutyraldehyde:NAD+ oxidoreductase | H2O + NADP + 4-Aminobutanal -> 2 H+ + NADPH + GABA | cytosol | 1.2.1.3, 1.1.1.70 | NZ_CP004387_1_122227_120842 or NZ_CP004387_1_1313440_1312046 or NZ_CP004387_1_1556292_1557737 or NZ_CP004387_1_1605592_1607118 or NZ_CP004387_1_2084304_2082997 or NZ_CP004387_1_773321_771885 | -
4-aminobutanal:NAD+ 1-oxidoreductase | H2O + NAD + 4-Aminobutanal -> 2 H+ + NADH + GABA | cytosol | 1.2.1.3, 1.1.1.70 | NZ_CP004387_1_122227_120842 or NZ_CP004387_1_1313440_1312046 or NZ_CP004387_1_1556292_1557737 or NZ_CP004387_1_1605592_1607118 or NZ_CP004387_1_2084304_2082997 or NZ_CP004387_1_773321_771885 | -
Indole-3-acetaldehyde:NAD+ oxidoreductase | H2O + NAD + Indoleacetaldehyde <-> 2 H+ + NADH + Indoleacetate | cytosol | 1.2.1.3, 1.1.1.70 | NZ_CP004387_1_122227_120842 or NZ_CP004387_1_1313440_1312046 or NZ_CP004387_1_1556292_1557737 or NZ_CP004387_1_1605592_1607118 or NZ_CP004387_1_2084304_2082997 or NZ_CP004387_1_773321_771885 | -
2-Propyn-1-al:NAD+ oxidoreductase | H2O + NAD + 2-Propyn-1-al <-> 2 H+ + NADH + Propynoate | cytosol | 1.2.1.3, 1.1.1.70 | NZ_CP004387_1_122227_120842 or NZ_CP004387_1_1313440_1312046 or NZ_CP004387_1_1556292_1557737 or NZ_CP004387_1_1605592_1607118 or NZ_CP004387_1_2084304_2082997 or NZ_CP004387_1_773321_771885 | -
D-Glucuronolactone:NAD+ oxidoreductase | 2 H2O + NAD + Glucurone -> 3 H+ + NADH + D-Glucarate | cytosol | 1.2.1.3, 1.1.1.70 | NZ_CP004387_1_122227_120842 or NZ_CP004387_1_1313440_1312046 or NZ_CP004387_1_1556292_1557737 or NZ_CP004387_1_1605592_1607118 or NZ_CP004387_1_2084304_2082997 or NZ_CP004387_1_773321_771885 | -
4-Trimethylammoniobutanal:NAD+ 1-oxidoreductase | H2O + NAD + 4-Trimethylammoniobutanal <-> 2 H+ + NADH + gamma-butyrobetaine | cytosol | 1.2.1.47 | NZ_CP004387_1_122227_120842 or NZ_CP004387_1_1313383_1312028 or NZ_CP004387_1_1556292_1557737 or NZ_CP004387_1_1605592_1607118 or NZ_CP004387_1_2084304_2082997 or NZ_CP004387_1_2840648_2839215 or NZ_CP004387_1_773321_771885 | -
3,4-Dihydroxyphenylacetaldehyde:NAD+ oxidoreductase | H2O + NAD + Protocatechuatealdehyde <-> 2 H+ + NADH + Homoprotocatechuate | cytosol | 1.2.1.5 | NZ_CP004387_1_122227_120842 or NZ_CP004387_1_1313440_1312046 or NZ_CP004387_1_1556280_1557737 or NZ_CP004387_1_1605592_1607118 or NZ_CP004387_1_2084304_2082997 or NZ_CP004387_1_773321_771885 | -
(S)-Methylmalonate semialdehyde:NAD+ oxidoreductase | H2O + NAD + 3-Oxo-2-methylpropanoate <-> 2 H+ + NADH + Methylmalonate | cytosol | 1.2.1.3, 1.1.1.70 | NZ_CP004387_1_122227_120842 or NZ_CP004387_1_1313440_1312046 or NZ_CP004387_1_1556292_1557737 or NZ_CP004387_1_1605592_1607118 or NZ_CP004387_1_2084304_2082997 or NZ_CP004387_1_773321_771885 | -
Imidazole acetaldehyde:NAD+ oxidoreductase | H2O + NAD + Imidazole acetaldehyde <-> 2 H+ + NADH + 4-Imidazoleacetate | cytosol | 1.2.1.3, 1.1.1.70 | NZ_CP004387_1_122227_120842 or NZ_CP004387_1_1313440_1312046 or NZ_CP004387_1_1556292_1557737 or NZ_CP004387_1_1605592_1607118 or NZ_CP004387_1_2084304_2082997 or NZ_CP004387_1_773321_771885 | -
3alpha,7alpha-Dihydroxy-5beta-cholestan-26-al:NAD+ oxidoreductase | H2O + NAD + 3alpha,7alpha-Dihydroxy-5beta-cholestan-26-al <-> 2 H+ + NADH + 3alpha,7alpha-Dihydroxy-5beta-cholestanate | cytosol | 1.2.1.3, 1.1.1.70 | NZ_CP004387_1_122227_120842 or NZ_CP004387_1_1313440_1312046 or NZ_CP004387_1_1556292_1557737 or NZ_CP004387_1_1605592_1607118 or NZ_CP004387_1_2084304_2082997 or NZ_CP004387_1_773321_771885 | -
3,4-Dihydroxymandelaldehyde:NAD+ oxidoreductase | H2O + NAD + 3,4-Dihydroxymandelaldehyde <-> 2 H+ + NADH + Dihydroxymandelic acid | cytosol | 1.2.1.5 | NZ_CP004387_1_122227_120842 or NZ_CP004387_1_1313440_1312046 or NZ_CP004387_1_1556280_1557737 or NZ_CP004387_1_1605592_1607118 or NZ_CP004387_1_2084304_2082997 or NZ_CP004387_1_773321_771885 | -
3-Methoxy-4-hydroxyphenylglycolaldehyde:NAD+ oxidoreductase | H2O + NAD + 3-Methoxy-4-hydroxyphenylglycolaldehyde <-> 2 H+ + NADH + Vanillylmandelic acid | cytosol | 1.2.1.5 | NZ_CP004387_1_122227_120842 or NZ_CP004387_1_1313440_1312046 or NZ_CP004387_1_1556280_1557737 or NZ_CP004387_1_1605592_1607118 or NZ_CP004387_1_2084304_2082997 or NZ_CP004387_1_773321_771885 | -
5-Hydroxyindoleacetaldehyde:NAD+ oxidoreductase | H2O + NAD + 5-Hydroxyindoleacetaldehyde <-> 2 H+ + NADH + 5-Hydroxyindoleacetate | cytosol | 1.2.1.3, 1.1.1.70 | NZ_CP004387_1_122227_120842 or NZ_CP004387_1_1313440_1312046 or NZ_CP004387_1_1556292_1557737 or NZ_CP004387_1_1605592_1607118 or NZ_CP004387_1_2084304_2082997 or NZ_CP004387_1_773321_771885 | -
N4-Acetylaminobutanal:NAD+ oxidoreductase | H2O + NAD + N4-Acetylaminobutanal <-> 2 H+ + NADH + 4-Acetamidobutanoate | cytosol | 1.2.1.3, 1.1.1.70 | NZ_CP004387_1_122227_120842 or NZ_CP004387_1_1313440_1312046 or NZ_CP004387_1_1556292_1557737 or NZ_CP004387_1_1605592_1607118 or NZ_CP004387_1_2084304_2082997 or NZ_CP004387_1_773321_771885 | -
Chloroacetaldehyde:NAD+ oxidoreductase | H2O + NAD + 2-Chloroethanal <-> 2 H+ + NADH + Chloroacetic acid | cytosol | 1.2.1.3, 1.1.1.70 | NZ_CP004387_1_122227_120842 or NZ_CP004387_1_1313440_1312046 or NZ_CP004387_1_1556292_1557737 or NZ_CP004387_1_1605592_1607118 or NZ_CP004387_1_2084304_2082997 or NZ_CP004387_1_773321_771885 | -
Aldehyde:NAD+ oxidoreductase | H2O + NAD + Perillaldehyde <-> 2 H+ + NADH + Perillic acid | cytosol | 1.2.1.3, 1.1.1.70 | NZ_CP004387_1_122227_120842 or NZ_CP004387_1_1313440_1312046 or NZ_CP004387_1_1556292_1557737 or NZ_CP004387_1_1605592_1607118 or NZ_CP004387_1_2084304_2082997 or NZ_CP004387_1_773321_771885 | -
1-octanal dehydrogenase (NAD+) | H2O + NAD + octanal <-> 2 H+ + NADH + octanoate | cytosol | 1.2.1.3, 1.1.1.70 | NZ_CP004387_1_122227_120842 or NZ_CP004387_1_1313440_1312046 or NZ_CP004387_1_1556292_1557737 or NZ_CP004387_1_1605592_1607118 or NZ_CP004387_1_2084304_2082997 or NZ_CP004387_1_773321_771885 | -
fatty aldehyde dehydrogenase | H2O + NAD + 1-Octanal <-> 2 H+ + NADH + octanoate | cytosol | 1.2.1.3, 1.1.1.70 | NZ_CP004387_1_122227_120842 or NZ_CP004387_1_1313440_1312046 or NZ_CP004387_1_1556292_1557737 or NZ_CP004387_1_1605592_1607118 or NZ_CP004387_1_2084304_2082997 or NZ_CP004387_1_773321_771885 | -
3-Butyn-1-al:NAD+ oxidoreductase | H2O + NAD + 3-Butyn-1-al <-> 2 H+ + NADH + 3-Butynoate | cytosol | 1.2.1.3, 1.1.1.70 | NZ_CP004387_1_122227_120842 or NZ_CP004387_1_1313440_1312046 or NZ_CP004387_1_1556292_1557737 or NZ_CP004387_1_1605592_1607118 or NZ_CP004387_1_2084304_2082997 or NZ_CP004387_1_773321_771885 | -

Subsystem: ethanol degradation III